Cardiolipin Biosynthesis CL(16:0/18:0/18:1(11Z)/18:1(11Z)) (SMP0080966, PW081982)

Organism: Arabidopsis thaliana
Category: Metabolic

Description
Cardiolipin (CL) is an important component of the inner mitochondrial membrane, and it is essential for the optimal function of numerous enzymes that are involved in mitochondrial energy metabolism (Wikipedia). Cardiolipin biosynthesis occurs mainly in the mitochondria. All membrane-localized enzymes are coloured dark green in the image. First, dihydroxyacetone phosphate (or glycerone phosphate) from glycolysis is used by the chloroplastic enzyme glycerol-3-phosphate dehydrogenase [NAD(+)] to synthesize sn-glycerol 3-phosphate. Second, the mitochondrial enzyme glycerol-3-phosphate acyltransferase esterifies an acyl-group to the sn-1 position of sn-glycerol 3-phosphate to form 1-acyl-sn-glycerol 3-phosphate (lysophosphatidic acid or LPA). Third, the enzyme 1-acyl-sn-glycerol-3-phosphate acyltransferase converts LPA into phosphatidic acid (PA or 1,2-diacyl-sn-glycerol 3-phosphate) by esterifying an acyl-group to the sn-2 position of the glycerol backbone. PA is then transferred to the inner mitochondrial membrane to continue cardiolipin synthesis. Fourth, magnesium-dependent phosphatidate cytidylyltransferase catalyzes the conversion of PA into CDP-diacylglycerol. Fifth, CDP-diacylglycerol--glycerol-3-phosphate 3-phosphatidyltransferase synthesizes phosphatidylglycerophosphate (PGP). Sixth, phosphatidylglycerophosphatase and protein-tyrosine phosphatase dephosphorylates PGP to form phosphatidylglycerol (PG). Last, cardiolipin synthase catalyzes the synthesis of cardiolipin by transferring a phosphatidyl group from a second CDP-diacylglycerol to PG. It requires a divalent metal cation cofactor.

Proteins
Cardiolipin synthase (CMP-forming), mitochondrial (CLS, Q93YW7); Phosphatidate cytidylyltransferase 1 (CDS1, O04928); 1-acyl-sn-glycerol-3-phosphate acyltransferase 3 (LPAT3, Q9SYC8); Putative dual specificity protein phosphatase DSP8 (AT2G35680, Q9ZQP1); glycerol-3-phosphate acyltransferase 1 (GPAT1, Q9SHJ5); CDP-diacylglycerol--glycerol-3-phosphate 3-phosphatidyltransferase 1, chloroplastic (PGP1, O80952); Glycerol-3-phosphate dehydrogenase [NAD(+)] 1, chloroplastic (DHAPRD, Q9SCX9)

Metabolites
CDP-DG(16:0/18:0); CDP-DG(18:1(11Z)/18:1(11Z)); CL(16:0/18:0/18:1(11Z)/18:1(11Z)); Coenzyme A; Cytidine monophosphate; Cytidine triphosphate; Dihydroxyacetone phosphate; Glycerol 3-phosphate; Hydrogen Ion; LPA(16:0/0:0); NAD; NADH; PA(16:0/18:0); PG(16:0/18:0); PGP(16:0/18:0); Palmityl-CoA; Phosphate; Pyrophosphate; Stearoyl-CoA; Water

Reactions
1. NADH + Dihydroxyacetone phosphate + Hydrogen Ion => NAD + Glycerol 3-phosphate; catalysed by Glycerol-3-phosphate dehydrogenase [NAD(+)], chloroplastic (DHAPRD)
2. Palmityl-CoA + Glycerol 3-phosphate => Coenzyme A + LPA(16:0/0:0); catalysed by glycerol-3-phosphate acyltransferase 1 (GPAT1)
3. Stearoyl-CoA + LPA(16:0/0:0) => Coenzyme A + PA(16:0/18:0); catalysed by 1-acyl-sn-glycerol-3-phosphate acyltransferase 3 (LPAT3)
4. Transport: PA(16:0/18:0) [Mitochondrial Outer Membrane] => PA(16:0/18:0) [Mitochondrial Inner Membrane]
5. Cytidine triphosphate + PA(16:0/18:0) => CDP-DG(16:0/18:0) + Pyrophosphate; catalysed by Phosphatidate cytidylyltransferase 1 (CDS1); EC 2.7.7.41
6. CDP-DG(16:0/18:0) + Glycerol 3-phosphate => Cytidine monophosphate + PGP(16:0/18:0); catalysed by CDP-diacylglycerol--glycerol-3-phosphate 3-phosphatidyltransferase 1, chloroplastic (PGP1); EC 2.7.8.5
7. Water + PGP(16:0/18:0) => PG(16:0/18:0) + Phosphate; catalysed by Putative dual specificity protein phosphatase DSP8 (AT2G35680)
8. PG(16:0/18:0) + CDP-DG(18:1(11Z)/18:1(11Z)) => Cytidine monophosphate + CL(16:0/18:0/18:1(11Z)/18:1(11Z)); catalysed by Cardiolipin synthase (CMP-forming), mitochondrial (CLS)

Linked pathways
Glycolysis via Dihydroxyacetone phosphate